Pathway: Degradation of flavonoids - Pectobacterium parmentieri WPP163
KEGG pathway pwa00946
Organism: Pectobacterium parmentieri WPP163 (Prokaryotes > Bacteria > Enterobacteria > Pectobacterium)
Derived from the reference map by orthology, which does not show that the pathway is active here.
Class: Metabolism > Biosynthesis of other secondary metabolites

Flavonoids are polyphenolic compounds with the C6-C3-C6 skeleton structure. Natural flavonoids, including their O-glycoside and C-glycoside forms, are synthesized as plant secondary metabolites and thus ubiquitously found in foods of plant origin. Because of the potential health benefits of dietary flavonoids, there has been much interest in characterizing the involvement of gut microbiome and identifying key metabolites and their interactions. For example, equol metabolized from soy products is known to have estrogenic activity.

Reactions
  Daidzin => Daidzein. Daidzin + H2O <=> Daidzein + beta-D-Glucose (R13051, EC 3.2.1.21). Catalysed by beta-glucosidase: Pecwa_2915.
  Genistin => Genistein. Genistin + H2O <=> Genistein + beta-D-Glucose (R13052, EC 3.2.1.21). Catalysed by beta-glucosidase: Pecwa_2915.
  Isoquercitrin => Quercetin. Isoquercitrin + H2O <=> Quercetin + beta-D-Glucose (R13065, EC 3.2.1.21). Catalysed by beta-glucosidase: Pecwa_2915.
  Naringenin 7-O-beta-D-glucoside => Naringenin. Naringenin 7-O-beta-D-glucoside + H2O <=> Naringenin + beta-D-Glucose (R13081, EC 3.2.1.21). Catalysed by beta-glucosidase: Pecwa_2915.
